One subsystem of Bacteroides ovatus ATCC 8483 (cgj-tang/MAMBO_MCMC_run), a genome-scale metabolic model of Bacteroides ovatus ATCC 8483: 17 reactions and 8 genes.
The model file names no subsystems; reactions are grouped by the subsystem or pathway that their identifiers have in BiGG, VMH, KEGG or MetaCyc, so a group may be only a fragment of its pathway.

1. arabinotriose arabinosidase, EC 3.2.1.55
   Arabinotriose + 2 H2O => 3 L-arabinose  (extracellular)
   Genes: 0000000.0.peg.1574 [g127] or 0000000.0.peg.1582 [g128] or 0000000.0.peg.2352 [g129] or 0000000.0.peg.2942 [g130]

2. Arabinan degradation, extracellular, EC 3.2.1.55
   Arabinan, polymer of 1,5-a-L-linked arabinofuranose units substituted by 1,3 or 1,2 linked branches, MW ~ 15000 Da (REF: www.meg... <Preview truncated at 128 characters> + 100 H2O => 97 L-arabinose + D-Galactose + 2 D-Galacturonate + L-Rhamnose  (extracellular)

3. Arabinoxylan degradation, gut microbiota specific
   Arabinoxylan, 30 xyl_D, 18 arab_L, 3 gal, 3 glc_D + 53 H2O => 18 L-arabinose + 3 D-Galactose + 3 D-glucose + 30 aldehydo-D-xylose  (extracellular)

4. beta-glucan degradation, assumed extracellular, EC 3.2.1.74
   beta-glucans + 199999 H2O => 200000 D-glucose  (extracellular)

5. alpha-dextrin endo-1,6-alpha-glucosidase/ pullulanase, EC 3.2.1.41
   Dextran 40, 1,6-alpha-D-Glucan + 40 H2O => 40 Maltose  (extracellular)

6. Galactomannan degradation, assumed extracellular
   Carob galactomannan, Gal:Man ratio 22/78. 220 gal, 780 man assumed + 999 H2O => 220 D-Galactose + 780 D-Mannose  (extracellular)

7. Glucomannan degradation, assumed extracellular
   Konjac glucomannan, MW 77,500 (PMID:17962981), Man:Glc ~ 2:1. -> 286 man, 143 glc_D + 428 H2O => 286 D-Galactose + 143 D-glucose  (extracellular)

8. Inulin degradation by beta-2->1-fructanase
   29 H2O + Chicory inulin, 30 monosaccharide units (29 fru, 1 glc) on average => 29 D-Fructose + D-glucose  (cytosol)

9. Beta-2-1 fructan degradation, extracellular, EC 3.2.1.65
   2 H2O + Kestose (2 fru, 1 glc inulin-type fructo-oligosaccharide) => 2 D-Fructose + D-glucose  (extracellular)

10. Beta-2-1 fructan degradation, extracellular, EC 3.2.1.65
   4 H2O + Kestopentaose (4 fru, 1 glc inulin-type fructo-oligosaccharide) => 4 D-Fructose + D-glucose  (extracellular)

11. Beta-2-1 fructan degradation, extracellular, EC 3.2.1.65
   3 H2O + Kestotetraose (3 fru, 1 glc inulin-type fructo-oligosaccharide) => 3 D-Fructose + D-glucose  (extracellular)

12. Alpha-mannan degradation, extracellular, EC 3.2.1.77
   139 H2O + Alpha-mannan, yeast, has a MW of about 25000 (PMID: 5461381), equals ~ 140 mannose units. ID according to iMM904 => 140 D-Mannose  (extracellular)

13. Pectin degradation by extracellular endopolygalacturonase and pectinesterase, gut microbiota specific, EC 3.2.1.15
   390 H2O + H+ + pectins => 390 D-Galacturonate + 195 methanol  (extracellular)

14. Rhamnogalacturonan II degradation, extracellular, EC 3.2.1.40
   52 H2O + Wine rhamnogalacturonan II, MW ~ 5-10 kDa, 37% galur, 16% rmn, 3% fuc-L, 11% arab-L, 6% gal, 5% glcur, 4% 2omfuc, 3% 2omxyl, 6% ... <Preview truncated at 128 characters> => 2 2-o-methylfucose (rare sugar in rhamnogalacturonan II) + 2 2-O-methylxylose (rare sugar in rhamnogalacturonan II) + 2 3-deoxy-d-lyxo-heptulosaric acid (rare sugar in rhamnogalacturonan II) + Aceric acid (3-C-carboxy-5-deoxy-l-xylose) (rare sugar in rhamnogalacturonan II) + 3 D-Apiose (rare sugar in rhamnogalacturonan II) + 6 L-arabinose + 2 L-fucose + 3 D-Galactose + 19 D-Galacturonate + 3 D-glucuronate + 2 3-Deoxy-D-manno-2-octulosonate + 8 L-Rhamnose  (extracellular)

15. a-galactosidase (stachyose), EC 3.2.1.22
   H2O + Stachyose <=> D-Galactose + Raffinose  (cytosol)
   Genes: 0000000.0.peg.2101 [g331] or 0000000.0.peg.2324 [g332] or 0000000.0.peg.800 [g333] or 0000000.0.peg.813 [g334]

16. Xylan degradation, assumed extracellular, EC 3.2.1.8
   527 H2O + Oat spelt xylan, MW 79200 (DOI: 10.1002/masy.200551405) = 528 xyl_D => 528 aldehydo-D-xylose  (extracellular)

17. Xyluglucan degradation, gut microbiota specific
   1133 H2O + Xyluglucan, PMID:16663672, Fry SC 1989. 600 glc_D, 360 xyl_D, 108 gal, 60 fuc_L, 6 arab_L => 6 L-arabinose + 60 L-fucose + 108 D-Galactose + 600 D-glucose + 360 aldehydo-D-xylose  (extracellular)

Subsystem: Plant polysaccharide degradation